One subsystem of NT5045 (franciscozorrilla/melanie_screen_GEMs), a genome-scale metabolic model of an organism or community that the file does not name: 10 reactions and 1 gene.
The model file names no subsystems; reactions are grouped by the subsystem or pathway that their identifiers have in BiGG, VMH, KEGG or MetaCyc, so a group may be only a fragment of its pathway.

reaction | equation | compartment | EC | gene rule | PMID
1,4-alpha-D-glucan transport via diffusion (extracellular to periplasm) irreversible | 1,4-alpha-D-glucan [extracellular space] -> 1,4-alpha-D-glucan [periplasm] | several | 2.4.1.161 | - | -
3,4DHBZt2 | 3,4-Dihydroxybenzoate [extracellular space] <-> 3,4-Dihydroxybenzoate [periplasm] | several | - | - | -
3OXOADPt LPAREN ex RPAREN | 3-Oxoadipate [extracellular space] <-> 3-Oxoadipate [periplasm] | several | - | - | -
Cromate transport via diffusion (extracellular to periplasm) | Chromate [extracellular space] <-> Chromate [periplasm] | several | - | - | -
Ferric-dicitrate transport via ton system (extracellular) | Fe(III)dicitrate [extracellular space] + H+ [periplasm] -> H+ [cytosol] + Fe(III)dicitrate [periplasm] | several | - | - | -
Fe-enterobactin transport via ton system (extracellular) | Fe-enterobactin [extracellular space] + H+ [periplasm] -> H+ [cytosol] + Fe-enterobactin [periplasm] | several | - | - | -
Bicarbonate transport via diffusion (extracellular to periplasm) | Bicarbonate [extracellular space] <-> Bicarbonate [periplasm] | several | - | - | -
4-hydroxyphenylacetate transport via diffusion (extracellular to periplasm) | 4-Hydroxyphenylacetate [extracellular space] <-> 4-Hydroxyphenylacetate [periplasm] | several | - | NZ_NNSR01000069_1_94 | -
MaltoseMaltotriose transport via diffusion (extracellular to periplasm) irreversible | Maltose [extracellular space] -> Maltose [periplasm] | several | - | - | -
Protoheme transport irreversible out via diffusion (periplasm to extracellular) | Protoheme [periplasm] -> Protoheme [extracellular space] | several | - | - | -

Subsystem: Transport, Outer Membrane